L-serine degradation in an organism or community that the file does not name
Subsystem of output_pathwaytools_sf301 (PaulineGHG/aucomana), a genome-scale metabolic model of an organism or community that the file does not name. It holds 3 reactions and 3 genes.

1. putative L-serine deaminase (RXN-15125)
   L-serine => H2O + 2-aminoprop-2-enoate  (cytosol)
   Genes: (SF3152) or (SF1414) or (SF2811)

2. RXN-15124
   2-aminoprop-2-enoate => 2-iminopropanoate  (cytosol)

3. RXN-15127
   2-iminopropanoate + H2O => pyruvate + ammonium  (cytosol)